Draft network from reut st: Taurine and Hypotaurine metabolism
Organism: Ralstonia pseudosolanacearum GMI1000
3 reactions and 2 genes.
The model file names no subsystems; reactions are grouped by the subsystem or pathway that their identifiers have in BiGG, VMH, KEGG or MetaCyc, so a group may be only a fragment of its pathway.

reaction | equation | compartment | EC | gene rule | PMID
SULALDAC: sulfoacetaldehyde acetyltransferase | Phosphate + Sulfoacetaldehyde => Acetyl_phosphate + Sulfite | cytosol | 2.3.3.15 | no_ortholog | -
TAUDO: Taurine dioxygenase | 2_Oxoglutarate + Oxygen + Taurine => Sulfite + Aminoacetaldehyde + CO2 + Succinate | cytosol | 1.14.11.17 | (RSc0746) or (no_ortholog) | -
ALAD_L: alanine dehydrogenase | L_Alanine + NAD+ + H2O => H + Nicotinamide adenine dinucleotide reduced + Ammonium + Pyruvate | cytosol | 1.4.1.1 | no_ortholog | -